Primary bile acid biosynthesis in Lachnospiraceae bacterium UBA3273 (metagenomic species pangenome msp_1979)
Subsystem of Gut microbiome atlas model msp_1979, a genome-scale metabolic model of Lachnospiraceae bacterium UBA3273 (metagenomic species pangenome msp_1979). It holds 4 reactions.
The model file names no subsystems; reactions are grouped by the subsystem or pathway that their identifiers have in BiGG, VMH, KEGG or MetaCyc, so a group may be only a fragment of its pathway.

1. Taurocholate amidohydrolase (rxn02015), EC 3.5.1.24
   H2O + Taurocholate <=> Taurine + Cholate  (cytosol)

2. chenodeoxycholoyltaurine amidohydrolase (rxn02796), EC 3.5.1.24, 3.5.1.74
   H2O + Taurochenodeoxycholate <=> Taurine + Chenodiol  (cytosol)

3. Glycochenodeoxycholate amidohydrolase (rxn02795), EC 3.5.1.24
   H2O + Glycochenodeoxycholate <=> Glycine + Chenodiol  (cytosol)

4. Glycocholate amidohydrolase (rxn04068), EC 3.5.1.24
   H2O + Glycocholate <=> Glycine + Cholate  (cytosol)